Serinicoccus-marinus (paromita98/RECONSTRUCTION-OF-GENOME-SCALE-METABOLIC-MODEL): 2-oxoglutarate decarboxylation to succinyl-CoA
Organism: Serinicoccus marinus
13 reactions and 6 genes.

- Pyruvate + NAD + CoA → CO2 + NADH + Acetyl-CoA in the cytosol. pyruvate:NAD+ 2-oxidoreductase (CoA-acetylating) (EC 1.2.4.1), encoded by NZ_CP043808_1_2931269_2930277 or NZ_CP043808_1_3045958_3046923 or NZ_CP043808_1_2837812_2839209.
- NAD + Glycine + Tetrahydrofolate → CO2 + NH3 + NADH + 5-10-Methylenetetrahydrofolate in the cytosol. glycine synthase (EC 1.8.1.4, 1.6.4.3), encoded by NZ_CP043808_1_1100521_1101600 or NZ_CP043808_1_2837812_2839209.
- NAD + Dihydrolipoamide ⇌ H+ + NADH + Lipoamide in the cytosol. Dihydrolipoamide:NAD+ oxidoreductase (EC 1.8.1.4, 1.6.4.3), encoded by NZ_CP043808_1_2837812_2839209.
- H+ + 2-Oxoglutarate + Lipoamide → CO2 + S-Succinyldihydrolipoamide in the cytosol. 2-oxoglutarate:[dihydrolipoyllysine-residue succinyltransferase]-lipoyllysine 2-oxidoreductase (decarboxylating, acceptor-succinylating) (EC 1.2.4.2), encoded by NZ_CP043808_1_621236_618669.
- Succinyl-CoA + Dihydrolipoamide ⇌ CoA + S-Succinyldihydrolipoamide in the cytosol. succinyl-CoA:enzyme N6-(dihydrolipoyl)lysine S-succinyltransferase (EC 2.3.1.61), encoded by NZ_CP043808_1_621965_618672.
- 3-Carboxy-1-hydroxypropyl-ThPP + Lipoamide ⇌ TPP + S-Succinyldihydrolipoamide in the cytosol. 3-Carboxy-1-hydroxypropyl-ThPP:lipoamde (EC 1.2.4.2), encoded by NZ_CP043808_1_621236_618669.
- H+ + TPP + 2-Oxoglutarate → CO2 + 3-Carboxy-1-hydroxypropyl-ThPP in the cytosol. 2-Oxoglutarate:Thiamin diphosphate 2-oxidoreductase(decarboxylating (EC 1.2.4.2), encoded by NZ_CP043808_1_621236_618669.
- H+ + Lipoamide + 2-Oxoadipate → CO2 + S-Glutaryldihydrolipoamide in the cytosol. 2-Oxoadipate:lipoamde 2-oxidoreductase(decarboxylating and (EC 1.2.4.2), encoded by NZ_CP043808_1_621236_618669.
- Dihydrolipoamide + Glutaryl-CoA ⇌ H+ + CoA + S-Glutaryldihydrolipoamide in the cytosol. Glutaryl-CoA:dihydrolipoamide S-succinyltransferase (EC 2.3.1.61), encoded by NZ_CP043808_1_621965_618672.
- H+ + NAD + CoA + 2-Oxoadipate → CO2 + NADH + Glutaryl-CoA in the cytosol. 2-oxoadipate dehydrogenase complex (EC 2.3.1.61), encoded by NZ_CP043808_1_621236_618669 or NZ_CP043808_1_2837812_2839209.
- NAD + Dihydrolipolprotein ⇌ H+ + NADH + Lipoylprotein in the cytosol. dihydrolipoylprotein:NAD+ oxidoreductase (EC 1.8.1.4, 1.6.4.3), encoded by NZ_CP043808_1_2837812_2839209.
- NAD + 2-Oxoglutarate + CoA → CO2 + NADH + Succinyl-CoA in the cytosol. 2-Oxoglutarate dehydrogenase complex (EC 2.3.1.61), encoded by NZ_CP043808_1_621236_618669 or NZ_CP043808_1_2837812_2839209.
- NAD + Dihydrolipoamide-E ⇌ H+ + NADH + Enzyme N6-(lipoyl)lysine in the cytosol. enzyme N6-(dihydrolipoyl)lysine:NAD+ oxidoreductase (EC 1.8.1.4, 1.6.4.3), encoded by NZ_CP043808_1_2837812_2839209.